ROS detoxification in Staphylococcus aureus M1223
Subsystem of AGORA2 Staphylococcus aureus M1223, a genome-scale metabolic model of Staphylococcus aureus M1223, version 2.01. It holds 3 reactions and 8 genes.

1. Superoxide Dismutase (SPODM), EC 1.15.1.1
   2 H+ + 2 superoxide -> Hydrogen peroxide + O2  (cytosol)
   Genes: (WWA_RS07485 or WWA_RS14950) or (WWA_RS14950 or WWA_RS07485)

2. hydrogen peroxide reductase (thioredoxin) (THIORDXi), EC 1.11.1.7
   Hydrogen peroxide + Reduced thioredoxin -> 2 H2O + Oxidized thioredoxin  (cytosol)
   Genes: WWA_RS16940 or WWA_RS10945 or WWA_RS12520 or WWA_RS10975 or WWA_RS06070

3. Hydrogen-Peroxide:Hydrogen-Peroxide Oxidoreductase Ec:1.11.1.6 (r0010)
   2 Hydrogen peroxide -> 2 H2O + O2  (cytosol)
   Genes: WWA_RS13595